# Terpenoid backbone biosynthesis - Arthrobacter sp. Hiyo8
KEGG pathway arh00900
Organism: Arthrobacter sp. Hiyo8 (Prokaryotes > Bacteria > Actinomycetota > Arthrobacter)
Genes are placed on KEGG's reference pathway by orthology. The organism may not use every step.
Class: Metabolism > Metabolism of terpenoids and polyketides

[C5 isoprenoid biosynthesis, non-mevalonate pathway (module M00096, partly present)]
Step 1: D-Glyceraldehyde 3-phosphate + Pyruvate <=> 1-Deoxy-D-xylulose 5-phosphate. Pyruvate + D-Glyceraldehyde 3-phosphate <=> 1-Deoxy-D-xylulose 5-phosphate + CO2 (R05636, EC 2.2.1.7). Catalysed by 1-deoxy-D-xylulose-5-phosphate synthase: AHiyo8_10720.
Step 2: 1-Deoxy-D-xylulose 5-phosphate => 2-C-Methyl-D-erythritol 4-phosphate. 2-C-Methyl-D-erythritol 4-phosphate + NADP+ <=> 1-Deoxy-D-xylulose 5-phosphate + NADPH + H+ (R05688, EC 1.1.1.267). Catalysed by 1-deoxy-D-xylulose-5-phosphate reductoisomerase: AHiyo8_14290.
Step 3: 2-C-Methyl-D-erythritol 4-phosphate => 4-(Cytidine 5'-diphospho)-2-C-methyl-D-erythritol. 2-C-Methyl-D-erythritol 4-phosphate + CTP <=> 4-(Cytidine 5'-diphospho)-2-C-methyl-D-erythritol + Diphosphate (R05633, EC 2.7.7.60). Catalysed by 2-C-methyl-D-erythritol 4-phosphate cytidylyltransferase: AHiyo8_26000.
Step 4: 4-(Cytidine 5'-diphospho)-2-C-methyl-D-erythritol => 2-Phospho-4-(cytidine 5'-diphospho)-2-C-methyl-D-erythritol. 4-(Cytidine 5'-diphospho)-2-C-methyl-D-erythritol + ATP <=> 2-Phospho-4-(cytidine 5'-diphospho)-2-C-methyl-D-erythritol + ADP (R05634, EC 2.7.1.148). Catalysed by 4-diphosphocytidyl-2-C-methyl-D-erythritol kinase: AHiyo8_17030.
Step 5: 2-Phospho-4-(cytidine 5'-diphospho)-2-C-methyl-D-erythritol => 2-C-Methyl-D-erythritol 2,4-cyclodiphosphate. 2-Phospho-4-(cytidine 5'-diphospho)-2-C-methyl-D-erythritol <=> 2-C-Methyl-D-erythritol 2,4-cyclodiphosphate + CMP (R05637, EC 4.6.1.12). Catalysed by 2-C-methyl-D-erythritol 2,4-cyclodiphosphate synthase: AHiyo8_25990.
Step 6: 2-C-Methyl-D-erythritol 2,4-cyclodiphosphate => 1-Hydroxy-2-methyl-2-butenyl 4-diphosphate. 2-C-Methyl-D-erythritol 2,4-cyclodiphosphate + 2 Reduced ferredoxin <=> 1-Hydroxy-2-methyl-2-butenyl 4-diphosphate + H2O + 2 Oxidized ferredoxin (R08689, EC 1.17.7.1). Catalysed by (E)-4-hydroxy-3-methylbut-2-enyl-diphosphate synthase: AHiyo8_14230. Alternatively: 1-Hydroxy-2-methyl-2-butenyl 4-diphosphate + H2O + Oxidized flavodoxin <=> 2-C-Methyl-D-erythritol 2,4-cyclodiphosphate + Reduced flavodoxin (R10859, EC 1.17.7.3). Catalysed by (E)-4-hydroxy-3-methylbut-2-enyl-diphosphate synthase: AHiyo8_14230.
Step 7: 1-Hydroxy-2-methyl-2-butenyl 4-diphosphate => Isopentenyl diphosphate. 1-Hydroxy-2-methyl-2-butenyl 4-diphosphate + 2 Reduced ferredoxin + 2 H+ <=> Isopentenyl diphosphate + 2 Oxidized ferredoxin + H2O (R05884, EC 1.17.7.4). Catalysed by 4-hydroxy-3-methylbut-2-en-1-yl diphosphate reductase: AHiyo8_52890.
Step 8: Isopentenyl diphosphate <=> Dimethylallyl diphosphate. Reaction R01123. No gene is listed for this step.

[C10-C20 isoprenoid biosynthesis, bacteria (module M00364, partly present)]
Step 1: Dimethylallyl diphosphate + Isopentenyl diphosphate => Geranyl diphosphate. Dimethylallyl diphosphate + Isopentenyl diphosphate <=> Diphosphate + Geranyl diphosphate (R01658, EC 2.5.1.1). Catalysed by geranylgeranyl diphosphate synthase, type I: AHiyo8_12060.
Step 2: Geranyl diphosphate + Isopentenyl diphosphate => trans,trans-Farnesyl diphosphate. Geranyl diphosphate + Isopentenyl diphosphate <=> Diphosphate + trans,trans-Farnesyl diphosphate (R02003, EC 2.5.1.10). Catalysed by geranylgeranyl diphosphate synthase, type I: AHiyo8_12060.
Step 3: trans,trans-Farnesyl diphosphate + Isopentenyl diphosphate => Geranylgeranyl diphosphate. trans,trans-Farnesyl diphosphate + Isopentenyl diphosphate <=> Diphosphate + Geranylgeranyl diphosphate (R02061, EC 2.5.1.29). Catalysed by geranylgeranyl diphosphate synthase, type I: AHiyo8_12060.

[Further reactions]
  Acetyl-CoA <=> Acetoacetyl-CoA. 2 Acetyl-CoA <=> CoA + Acetoacetyl-CoA (R00238, EC 2.3.1.9). Catalysed by acetyl-CoA C-acetyltransferase: AHiyo8_30100, AHiyo8_50540, AHiyo8_63110, AHiyo8_63660.
  Geranyl diphosphate + Isopentenyl diphosphate => 2-cis,6-trans-Farnesyl diphosphate. Geranyl diphosphate + Isopentenyl diphosphate <=> 2-cis,6-trans-Farnesyl diphosphate + Diphosphate (R08528, EC 2.5.1.68). Catalysed by short-chain Z-isoprenyl diphosphate synthase: AHiyo8_17670.
  1-Hydroxy-2-methyl-2-butenyl 4-diphosphate => Dimethylallyl diphosphate. Dimethylallyl diphosphate + 2 Oxidized ferredoxin + H2O <=> 1-Hydroxy-2-methyl-2-butenyl 4-diphosphate + 2 Reduced ferredoxin + 2 H+ (R08210, EC 1.17.7.4). Catalysed by 4-hydroxy-3-methylbut-2-en-1-yl diphosphate reductase: AHiyo8_52890.
  trans,trans-Farnesyl diphosphate => di-trans,poly-cis-Undecaprenyl diphosphate. trans,trans-Farnesyl diphosphate + 8 Isopentenyl diphosphate <=> di-trans,poly-cis-Undecaprenyl diphosphate + 8 Diphosphate (R06447, EC 2.5.1.31). Catalysed by undecaprenyl diphosphate synthase: AHiyo8_04550.
